1776383.0 (lanl/friendlyNets): Lysine biosynthesis
Organism: Clostridium sp. SN20
14 reactions and 11 genes.
The model file names no subsystems; reactions are grouped by the subsystem or pathway that their identifiers have in BiGG, VMH, KEGG or MetaCyc, so a group may be only a fragment of its pathway.

1. Acetyl-L,L-diaminopimelate aminotransferase, EC 2.6.1.-
   2-Oxoglutarate + N-acetyl-LL-2,6-diaminopimelate <=> L-Glutamate + L-2-Acetamido-6-oxopimelate  (cytosol)
   Genes: WP_268062812.1

2. N6-Acetyl-LL-2,6-diaminoheptanedioate amidohydrolase, EC 3.5.1.47
   H2O + N-acetyl-LL-2,6-diaminopimelate <=> Acetate + LL-2,6-Diaminopimelate  (cytosol)
   Genes: WP_268060058.1

3. LL-2,6-Diaminoheptanedioate 2-epimerase, EC 5.1.1.7
   LL-2,6-Diaminopimelate <=> meso-2,6-Diaminopimelate  (cytosol)
   Genes: WP_268062084.1

4. UDP-N-acetylmuramoyl-L-alanyl-D-glutamate:(L)-meso-2,6-diaminoheptanedioate gamma-ligase (ADP-forming), EC 6.3.2.13
   UDP-N-acetylmuramoyl-L-alanyl-D-glutamate + ATP + meso-2,6-Diaminopimelate => ADP + Phosphate + H+ + UDP-N-acetylmuramoyl-L-alanyl-D-gamma-glutamyl-meso-2-6-diaminopimelate  (cytosol)
   Genes: WP_268062061.1

5. UDP-N-acetylmuramoyl-L-alanyl-D-glutamyl-meso-2,6-diaminoheptanedioate:D-alanyl-D-alanine ligase(ADP-forming), EC 6.3.2.10, 6.3.2.15
   ATP + Ala-Ala + UDP-N-acetylmuramoyl-L-alanyl-D-gamma-glutamyl-meso-2-6-diaminopimelate => ADP + Phosphate + H+ + UDP-N-acetylmuramoyl-L-alanyl-D-glutamyl-6-carboxy-L-lysyl-D-alanyl- D-alanine  (cytosol)
   Genes: WP_268062062.1

6. meso-2,6-diaminoheptanedioate:NADP+ oxidoreductase (deaminating), EC 1.4.1.16
   H2O + NADP + meso-2,6-Diaminopimelate <=> L-2-Amino-6-oxopimelate + NADPH + NH3 + H+  (cytosol)
   Genes: WP_268060943.1

7. rxn03012, EC 3.5.99.-
   L-2-Amino-6-oxopimelate => H2O + H+ + tetrahydrodipicolinate  (cytosol)

8. Acetyl-CoA:L-2,3,4,5-tetrahydrodipicolinate N2-acetyltransferase, EC 2.3.1.89
   tetrahydrodipicolinate + H2O + Acetyl-CoA => CoA + L-2-Acetamido-6-oxopimelate  (cytosol)
   Genes: WP_268062813.1

9. 2,3,4,5-Tetrahydrodipicolinate:NADP+ oxidoreductase, EC 1.3.1.26
   NADP + tetrahydrodipicolinate <=> NADPH + H+ + Dihydrodipicolinate  (cytosol)
   Genes: WP_268062811.1

10. 2,3,4,5-tetrahydrodipicolinate:NADP+ 4-oxidoreductase
   H2O + NADP + tetrahydrodipicolinate <=> NADPH + H+ + (2S,4S)-4-Hydroxy-2,3,4,5-tetrahydrodipicolinate  (cytosol)
   Genes: WP_268062811.1

11. L-aspartate-4-semialdehyde hydro-lyase [adding pyruvate and cyclizing; (2S,4S)-4-hydroxy-2,3,4,5-tetrahydrodipicolinate-forming], EC 4.3.3.7
   Pyruvate + L-Aspartate4-semialdehyde <=> (2S,4S)-4-Hydroxy-2,3,4,5-tetrahydrodipicolinate + H2O + H+  (cytosol)
   Genes: WP_268062810.1

12. 2,3,4,5-tetrahydrodipicolinate:NAD+ 4-oxidoreductase, EC 1.17.1.8
   H2O + NAD + tetrahydrodipicolinate <=> NADH + H+ + (2S,4S)-4-Hydroxy-2,3,4,5-tetrahydrodipicolinate  (cytosol)
   Genes: WP_268062811.1

13. meso-2,6-diaminoheptanedioate carboxy-lyase (L-lysine-forming), EC 4.1.1.20
   H+ + meso-2,6-Diaminopimelate => CO2 + L-Lysine  (cytosol)
   Genes: WP_268061331.1

14. N-Succinyl-LL-2,6-diaminoheptanedioate amidohydrolase, EC 3.5.1.18
   N-Succinyl-L-2,6-diaminopimelate + H2O <=> Succinate + LL-2,6-Diaminopimelate  (cytosol)
   Genes: WP_268062951.1